One subsystem of Gut microbiome atlas model msp_0392, a genome-scale metabolic model of Firmicutes bacterium CAG:238 (metagenomic species pangenome msp_0392): 19 reactions.
The model file names no subsystems; reactions are grouped by the subsystem or pathway that their identifiers have in BiGG, VMH, KEGG or MetaCyc, so a group may be only a fragment of its pathway.

1. 2,2-Dichloroacetaldehyde:glutathione R-transferase, EC 2.5.1.18
   S-(2,2-Dichloro-1-hydroxy)ethyl glutathione → GSH + 2,2-Dichloroacetaldehyde  (cytosol)

2. RX:glutathione R-transferase, EC 2.5.1.18
   GSH + (1R,2S)-Naphthalene epoxide → (1R)-Hydroxy-(2R)-glutathionyl-1,2-dihydronaphthalene  (cytosol)

3. RX:glutathione R-transferase, EC 2.5.1.18
   GSH + (1S,2R)-Naphthalene epoxide → (1R)-Glutathionyl-(2R)-hydroxy-1,2-dihydronaphthalene  (cytosol)

4. RX:glutathione R-transferase, EC 2.5.1.18
   GSH + (1S,2R)-Naphthalene epoxide → (1S)-Hydroxy-(2S)-glutathionyl-1,2-dihydronaphthalene  (cytosol)

5. 1-Nitronaphthalene-7,8-oxide:glutathione R-transferase, EC 2.5.1.18
   GSH + 1-Nitronaphthalene-7,8-oxide → 1-Nitro-7-hydroxy-8-glutathionyl-7,8-dihydronaphthalene  (cytosol)

6. 1-Nitronaphthalene-7,8-oxide:glutathione R-transferase, EC 2.5.1.18
   GSH + 1-Nitronaphthalene-7,8-oxide → 1-Nitro-7-glutathionyl-8-hydroxy-7,8-dihydronaphthalene  (cytosol)

7. 1-Nitronaphthalene-5,6-oxide:glutathione R-transferase, EC 2.5.1.18
   GSH + 1-Nitronaphthalene-5,6-oxide → 1-Nitro-5-hydroxy-6-glutathionyl-5,6-dihydronaphthalene  (cytosol)

8. 1-Nitronaphthalene-5,6-oxide:glutathione R-transferase, EC 2.5.1.18
   GSH + 1-Nitronaphthalene-5,6-oxide → 1-Nitro-5-glutathionyl-6-hydroxy-5,6-dihydronaphthalene  (cytosol)

9. Bromobenzene-3,4-oxide:glutathione R-transferase, EC 2.5.1.18
   GSH + Bromobenzene-3,4-oxide ⇌ 3,4-Dihydro-3-hydroxy-4-S-glutathionyl bromobenzene  (cytosol)

10. Bromobenzene-2,3-oxide:glutathione R-transferase, EC 2.5.1.18
   GSH + Bromobenzene-2,3-oxide ⇌ 2,3-Dihydro-2-S-glutathionyl-3-hydroxy bromobenzene  (cytosol)

11. Benzo[a]pyrene-4,5-oxide:glutathione R-transferase, EC 2.5.1.18
   GSH + Benzo[a]pyrene-4,5-oxide → 4,5-Dihydro-4-hydroxy-5-S-glutathionyl-benzo[a]pyrene  (cytosol)

12. Benzo[a]pyrene-7,8-diol:glutathione R-transferase, EC 2.5.1.18
   GSH + Benzo[a]pyrene-7,8-diol ⇌ H2O + 7,8-Dihydro-7-hydroxy-8-S-glutathionyl-benzo[a]pyrene  (cytosol)

13. 1,1-Dichloroethylene epoxide:glutathione R-transferase, EC 2.5.1.18
   GSH + 2,2-Dichlorooxirane ⇌ H+ + Cl- + 2-(S-Glutathionyl)acetyl chloride  (cytosol)

14. Chloroacetyl chloride:glutathione R-transferase, EC 2.5.1.18
   GSH + Chloroacetyl chloride ⇌ H+ + Cl- + S-(2-Chloroacetyl)glutathione  (cytosol)

15. Trichloroethene:glutathione R-transferase, EC 2.5.1.18
   GSH + TCE ⇌ H+ + Cl- + DCVG  (cytosol)

16. 2-(S-Glutathionyl)acetyl chloride:glutathione R-transferase, EC 2.5.1.18
   GSH + 2-(S-Glutathionyl)acetyl chloride ⇌ H+ + Cl- + 2-(S-Glutathionyl)acetyl glutathione  (cytosol)

17. 1,2-Dibromoethane:glutathione R-transferase, EC 2.5.1.18
   GSH + 1,2-Dibromoethane ⇌ H+ + 2 HBr + Glutathione episulfonium ion  (cytosol)

18. 2-Bromoacetaldehyde:glutathione R-transferase, EC 2.5.1.18
   GSH + 2-Bromoacetaldehyde ⇌ H+ + HBr + S-(Formylmethyl)glutathione  (cytosol)

19. Trichloroethanol:NAD+ oxidoreductase, EC 1.1.1.1
   NADH + H+ + Chloral hydrate → H2O + NAD + Trichloroethanol  (cytosol)

Subsystem: Metabolism of xenobiotics by cytochrome P450